One subsystem of EMBL GEMs Barnesiella viscericola DSM 18177 C46 DSM 18177, a genome-scale metabolic model of Barnesiella viscericola DSM 18177 C46 DSM 18177: 11 reactions and 8 genes.
The model file names no subsystems; reactions are grouped by the subsystem or pathway that their identifiers have in BiGG, VMH, KEGG or MetaCyc, so a group may be only a fragment of its pathway.

1. Glucose 6-phosphate dehydrogenase, EC 1.1.1.49
   D-Glucose 6-phosphate + Nicotinamide adenine dinucleotide phosphate ⇌ 6-phospho-D-glucono-1,5-lactone + H+ + Nicotinamide adenine dinucleotide phosphate - reduced  (cytosol)
   Genes: zwf

2. 6-phosphogluconolactonase, EC 3.1.1.31
   6-phospho-D-glucono-1,5-lactone + H2O → 6-Phospho-D-gluconate + H+  (cytosol)
   Genes: BARVI_RS04945

3. Phosphogluconate dehydrogenase, EC 1.1.1.44
   6-Phospho-D-gluconate + Nicotinamide adenine dinucleotide phosphate → CO2 + Nicotinamide adenine dinucleotide phosphate - reduced + D-Ribulose 5-phosphate  (cytosol)
   Genes: gnd

4. Ribulose 5-phosphate 3-epimerase, EC 5.1.3.1
   D-Ribulose 5-phosphate ⇌ D-Xylulose 5-phosphate  (cytosol)
   Genes: rpe

5. Transketolase, EC 2.2.1.1
   Alpha-D-Ribose 5-phosphate + D-Xylulose 5-phosphate ⇌ Glyceraldehyde 3-phosphate + Sedoheptulose 7-phosphate  (cytosol)
   Genes: BARVI_RS05315

6. Transketolase, EC 2.2.1.1
   D-Erythrose 4-phosphate + D-Xylulose 5-phosphate ⇌ D-Fructose 6-phosphate + Glyceraldehyde 3-phosphate  (cytosol)
   Genes: BARVI_RS05315

7. Phosphofructokinase (s7p), EC 2.7.1.11
   ATP + Sedoheptulose 7-phosphate → ADP + H+ + Sedoheptulose 1,7-bisphosphate  (cytosol)
   Genes: pfkA

8. Sedoheptulose 1,7-bisphosphate D-glyceraldehyde-3-phosphate-lyase, EC 4.1.2.13
   Sedoheptulose 1,7-bisphosphate ⇌ Dihydroxyacetone phosphate + D-Erythrose 4-phosphate  (cytosol)

9. Ribose-5-phosphate isomerase, EC 5.3.1.6
   Alpha-D-Ribose 5-phosphate ⇌ D-Ribulose 5-phosphate  (cytosol)
   Genes: rpiB

10. Glucose 6 phosphate isomerase, EC 5.3.1.9
   D-Glucose 6-phosphate ⇌ Beta D glucose 6 phosphate  (cytosol)
   Genes: BARVI_RS05395

11. Beta-D-Glucose-6-phosphate NADP+ 1-oxoreductase, EC 1.1.1.49
   Nicotinamide adenine dinucleotide phosphate + Beta D glucose 6 phosphate → 6-phospho-D-glucono-1,5-lactone + H+ + Nicotinamide adenine dinucleotide phosphate - reduced  (cytosol)
   Genes: zwf

Subsystem: Pentose phosphate pathway